Propanoate metabolism in Bacillus cereus MC67
Subsystem of AGORA2 Bacillus cereus MC67, a genome-scale metabolic model of Bacillus cereus MC67, version 2.01. It holds 15 reactions and 43 genes.

1. 2-Hydroxybutyrate:NAD+ Oxidoreductase (2HBO), EC 1.1.1.27
   2-Hydroxybutyrate + NAD+ <=> 2-Oxobutanoate + H+ + NADH  (cytosol)
   Genes: II3_RS02500 or WP_002012312.1 or II3_RS13225 or WP_002112560.1 or II3_RS13830 or WP_002159987.1

2. 2-Oxobutanoate formate lyase (OBTFL), EC 2.3.1.54
   2-Oxobutanoate + CoA => Formate + Propanoyl-CoA  (cytosol)
   Genes: II3_RS08760

3. 2-Methylcitrate Synthase (MCITS), EC 2.3.3.5
   H2O + Oxaloacetate + Propanoyl-CoA => 2-methylcitrate(3-) + CoA + H+  (cytosol)
   Genes: II3_RS00585 or II3_RS06000

4. 2-methylcitrate dehydratase (MCITD), EC 4.2.1.79
   2-methylcitrate(3-) => (Z)-but-2-ene-1,2,3-tricarboxylate + H2O  (cytosol)
   Genes: WP_002157934.1 or II3_RS00580

5. 2-Methylisocitrate Dehydratase (MICITDr), EC 4.2.1.99
   (Z)-but-2-ene-1,2,3-tricarboxylate + H2O <=> (2S,3R)-3-hydroxybutane-1,2,3-tricarboxylate  (cytosol)
   Genes: II3_RS20325

6. methylisocitrate lyase (MCITL2), EC 4.1.3.30
   (2S,3R)-3-hydroxybutane-1,2,3-tricarboxylate <=> Pyruvate + Succinate  (cytosol)
   Genes: II3_RS00575 or WP_002157933.1

7. Malonyl CoA pyruvate carboxytransferase (MALCOAPYRCT)
   Malonyl-CoA + Pyruvate <=> Acetyl-CoA + Oxaloacetate  (cytosol)
   Genes: WP_002160709.1 or II3_RS18800

8. S 2 Methyl 3 oxopropanoyl CoA pyruvate carboxyltransferase (PYRCT)
   (S)-methylmalonyl-CoA(5-) + Pyruvate <=> Oxaloacetate + Propanoyl-CoA  (cytosol)
   Genes: WP_002160709.1 or II3_RS18800

9. Phosphate acetyltransferase (PTA2), EC 2.3.1.8
   phosphate + Propanoyl-CoA => CoA + Propanoyl phosphate  (cytosol)
   Genes: II3_RS11565 or WP_002113123.1

10. Propionate kinase (PPAKr), EC 2.7.2.1
   ADP + Propanoyl phosphate <=> ATP + Propionate  (cytosol)
   Genes: WP_002160234.1 or II3_RS15065

11. Acetate Coenzyme A Ligase (ADP-Forming) (ACCOAL), EC 6.2.1.13
   ATP + CoA + Propionate => ADP + phosphate + Propanoyl-CoA  (cytosol)
   Genes: unknown gene and II3_RS14945

12. Acetoacetyl Coenzyme A:Acetate Coa-Transferase (AACOAT), EC 6.2.1.16
   Acetoacetate + ATP + CoA => Acetoacetyl-CoA + AMP + Diphosphate  (cytosol)
   Genes: (II3_RS22585 or WP_002160910.1 or II3_RS20260 or II3_RS02480 or WP_002158957.1 or WP_002112110.1 or II3_RS07005 or II3_RS15595 or WP_002159120.1 or II3_RS24585 or II3_RS25570 or II3_RS06150 or II3_RS22975 or II3_RS25575) and II3_RS24880

13. ATP:branched-chain-fatty-acid 1-phosphotransferase (BFAPT)
   ATP + H+ + Isobutyrate, 2-Methylpropanoate <=> 2-Methylpropanoyl phosphate + ADP  (cytosol)
   Genes: WP_002160751.1 or WP_002158398.1

14. 2-Hydroxybutane-1,2,4-tricarboxylate hydro-lyase (MCITD2)
   Homocitrate <=> H2O + cis-Homoaconitate (iAF692)  (cytosol)
   Genes: WP_002158239.1

15. 3-Oxopropanoate:NADP+ oxidoreductase (decarboxylating, CoA-acetylating) (MMSAD5)
   CoA + 3-oxopropanoate + NADP+ <=> H+ + Malonyl-CoA + NADPH  (cytosol)
   Genes: WP_002014577.1 or II3_RS00160 or II3_RS19245 or WP_002157851.1